Lactobacillus reuteri strain CRL 1098 (Tjmoutinho/Lactobacillus): Nicotinate and nicotinamide metabolism
Organism: Limosilactobacillus reuteri
13 reactions and 11 genes.
The model file names no subsystems; reactions are grouped by the subsystem or pathway that their identifiers have in BiGG, VMH, KEGG or MetaCyc, so a group may be only a fragment of its pathway.

1. ATP:NAD+ 2'-phosphotransferase, EC 2.7.1.23
   ATP + NAD <-> NADP + ADP + H+  (cytosol)
   Genes: 1598_._146_._peg_._497

2. 2,6-dihydroxypseudooxynicotinehydrolase, EC 3.7.1.-, 3.7.1.19
   H2O + 2,6-Dihydroxypseudooxynicotine <-> H+ + 2,6-Dihydroxypyridine + 4-Methylaminobutyrate  (cytosol)
   Genes: 1598_._146_._peg_._622

3. Nicotinate D-ribonucleotide phosphohydrolase, EC 3.1.3.5
   H2O + Nicotinate ribonucleotide -> Phosphate + Nicotinate D-ribonucleoside  (cytosol)
   Genes: 1598_._146_._peg_._79

4. Nicotinate D-ribonucleoside:orthophosphate ribosyltransferase, EC 2.4.2.1
   Phosphate + Nicotinate D-ribonucleoside <-> H+ + Niacin + Ribose 1-phosphate  (cytosol)
   Genes: 1598_._146_._peg_._1155

5. Nicotinate D-ribonucleotide:diphosphate phosphoribosyltransferase, EC 2.4.2.11
   PPi + Nicotinate ribonucleotide <-> PRPP + Niacin  (cytosol)
   Genes: 1598_._146_._peg_._1109 or 1598_._146_._peg_._477

6. Nicotinate-nucleotide:pyrophosphate phosphoribosyltransferase (carboxylating), EC 2.4.2.19
   H+ + PRPP + Quinolinate -> CO2 + PPi + Nicotinate ribonucleotide  (cytosol)
   Genes: 1598_._146_._peg_._335

7. ATP:nicotinamide-nucleotide adenylyltransferase, EC 2.7.7.1, 2.7.7.18
   ATP + Nicotinate ribonucleotide <-> PPi + Deamido-NAD  (cytosol)
   Genes: 1598_._146_._peg_._1647 or 1598_._146_._peg_._1647

8. deamido-NAD+:ammonia ligase (AMP-forming), EC 6.3.1.5, 6.3.5.1
   ATP + NH3 + Deamido-NAD -> NAD + PPi + AMP + 2 H+  (cytosol)
   Genes: 1598_._146_._peg_._476

9. N-Ribosylnicotinamide:orthophosphate ribosyltransferase, EC 2.4.2.1
   Phosphate + N-Ribosylnicotinamide <-> H+ + Nicotinamide + Ribose 1-phosphate  (cytosol)
   Genes: 1598_._146_._peg_._1155

10. Nicotinamide amidohydrolase, EC 3.5.1.19, 3.5.1.4
   H2O + Nicotinamide -> NH3 + Niacin  (cytosol)
   Genes: 1598_._146_._peg_._1108

11. Nicotinamide ribonucleotide phosphohydrolase, EC 3.1.3.5
   H2O + Nicotinamide ribonucleotide -> Phosphate + N-Ribosylnicotinamide  (cytosol)
   Genes: 1598_._146_._peg_._79

12. ATP:N-ribosylnicotinamide 5'-phosphotransferase, EC 2.7.1.22
   ATP + N-Ribosylnicotinamide <-> ADP + H+ + Nicotinamide ribonucleotide  (cytosol)
   Genes: 1598_._146_._peg_._270

13. ATP:nicotinamide-nucleotide adenylyltransferase, EC 2.7.7.1, 2.7.7.18
   ATP + Nicotinamide ribonucleotide <-> NAD + PPi  (cytosol)
   Genes: 1598_._146_._peg_._1647

Genes: 1598_._146_._peg_._79, 1598_._146_._peg_._335, 1598_._146_._peg_._1108, 1598_._146_._peg_._1647, 1598_._146_._peg_._1155, 1598_._146_._peg_._1109, 1598_._146_._peg_._477, 1598_._146_._peg_._270, 1598_._146_._peg_._497, 1598_._146_._peg_._622, 1598_._146_._peg_._476